pyruvate fermentation to ethanol I in an organism or community that the file does not name
Subsystem of Cecum.out.p_ctg.gfa.seq.fa.len.circular.fa.009 (ParkinsonLab/ChickenGIT_modeling), a genome-scale metabolic model of an organism or community that the file does not name. It holds 21 reactions and 4 genes.

- Pyruvate + CoA → Acetyl-CoA + Formate in the cytosol. Acetyl-CoA:formate C-acetyltransferase (EC 2.3.1.54), encoded by Cecum_out_p_ctg_gfa_seq_fa_len_circular__1214792_1212552.
- NAD + CoA + Acetaldehyde ⇌ H+ + NADH + Acetyl-CoA in the cytosol. acetaldehyde:NAD+ oxidoreductase (CoA-acetylating) (EC 1.2.1.10), encoded by Cecum_out_p_ctg_gfa_seq_fa_len_circular__1164390_1166792.
- NAD + Ethanol ⇌ H+ + NADH + Acetaldehyde in the cytosol. Ethanol:NAD+ oxidoreductase (EC 1.1.1.1), encoded by Cecum_out_p_ctg_gfa_seq_fa_len_circular__1164390_1166792.
- NAD + Glycerol ⇌ H+ + NADH + D-Glyceraldehyde in the cytosol. Glycerol:NAD+ oxidoreductase (EC 1.1.1.1), encoded by Cecum_out_p_ctg_gfa_seq_fa_len_circular__1164390_1166792.
- NAD + CoA + Butanal ⇌ H+ + NADH + Butyryl-CoA in the cytosol. butanal:NAD+ oxidoreductase (CoA-acylating) (EC 1.2.1.57), encoded by Cecum_out_p_ctg_gfa_seq_fa_len_circular__1164324_1166786.
- NAD + Retinol ⇌ H+ + NADH + Retinal in the cytosol. Retinol:NAD+ oxidoreductase (EC 1.1.1.1), encoded by Cecum_out_p_ctg_gfa_seq_fa_len_circular__1164390_1166792.
- H+ + NADH + Propanal ⇌ NAD + Optal in the cytosol. Propane-1,3-diol:NAD+ 1-oxidoreductase (EC 1.1.1.1), encoded by Cecum_out_p_ctg_gfa_seq_fa_len_circular__1164390_1166792 or Cecum_out_p_ctg_gfa_seq_fa_len_circular__183885_182737.
- NAD + 2-phenylethanol ⇌ H+ + NADH + alpha-Tolualdehyde in the cytosol. Phenylethylalcohol:NAD+ oxidoreductase (EC 1.1.1.1), encoded by Cecum_out_p_ctg_gfa_seq_fa_len_circular__1164390_1166792.
- NAD + Tyrosol ⇌ H+ + NADH + 4-Hydroxyphenylacetaldehyde in the cytosol. 4-Hydroxyphenylethanol:NAD+ oxidoreductase (EC 1.1.1.1), encoded by Cecum_out_p_ctg_gfa_seq_fa_len_circular__1164390_1166792.
- NAD + 5beta-Cholestane-3alpha,7alpha,26-triol ⇌ H+ + NADH + 3alpha,7alpha-Dihydroxy-5beta-cholestan-26-al in the cytosol. rxn03282 (EC 1.1.1.1), encoded by Cecum_out_p_ctg_gfa_seq_fa_len_circular__1164390_1166792.
- NAD + 3,4-Dihydroxyphenylethyleneglycol ⇌ H+ + NADH + 3,4-Dihydroxymandelaldehyde in the cytosol. 3,4-Dihydroxyphenylethyleneglycol:NAD+ oxidoreductase (EC 1.1.1.1), encoded by Cecum_out_p_ctg_gfa_seq_fa_len_circular__1164390_1166792.
- NAD + Isoamyl alcohol ⇌ H+ + NADH + 3-Methylbutanal in the cytosol. 3-Methylbutanol:NAD(P) oxidoreductase (EC 1.1.1.1), encoded by Cecum_out_p_ctg_gfa_seq_fa_len_circular__1164390_1166792.
- NAD + 1-Naphthalenemethanol ⇌ H+ + NADH + 1-Naphthaldehyde in the cytosol. 1-hydroxymethylnaphthalene:NAD+ oxidoreductase (EC 1.1.1.1), encoded by Cecum_out_p_ctg_gfa_seq_fa_len_circular__1164390_1166792.
- NAD + (2-Naphthyl)methanol ⇌ H+ + NADH + 2-Naphthaldehyde in the cytosol. (2-naphthyl)methanol:NAD+ oxidoreductase (EC 1.1.1.1), encoded by Cecum_out_p_ctg_gfa_seq_fa_len_circular__1164390_1166792.
- CoA + 2-Oxobutyrate → Formate + Propionyl-CoA in the cytosol. propanoyl-CoA:formate C-propanoyltransferase (EC 2.3.1.54), encoded by Cecum_out_p_ctg_gfa_seq_fa_len_circular__1214792_1212552.
- H+ + NADH + Chloral hydrate → H2O + NAD + Trichloroethanol in the cytosol. Trichloroethanol:NAD+ oxidoreductase (EC 1.1.1.1), encoded by Cecum_out_p_ctg_gfa_seq_fa_len_circular__1164390_1166792.
- H+ + NADH + Aldophosphamide ⇌ NAD + Alcophosphamide in the cytosol. alcophosphamide:NAD+ oxidoreductase (EC 1.1.1.1), encoded by Cecum_out_p_ctg_gfa_seq_fa_len_circular__1164390_1166792.
- NAD + 2-Phenyl-1,3-propanediol monocarbamate ⇌ H+ + NADH + 3-Carbamoyl-2-phenylpropionaldehyde in the cytosol. 2-phenyl-1,3-propanediol monocarbamate:NAD+ oxidoreductase (EC 1.1.1.1), encoded by Cecum_out_p_ctg_gfa_seq_fa_len_circular__1164390_1166792.
- NAD + 4-Hydroxy-5-phenyltetrahydro-1,3-oxazin-2-one ⇌ H+ + NADH + 5-Phenyl-1,3-oxazinane-2,4-dione in the cytosol. 4-hydroxy-5-phenyltetrahydro-1,3-oxazin-2-one:NAD+ oxidoreductase (EC 1.1.1.1), encoded by Cecum_out_p_ctg_gfa_seq_fa_len_circular__1164390_1166792.
- NAD + trans-3-Chloro-2-propene-1-ol ⇌ H+ + NADH + 3-Chloroallyl aldehyde in the cytosol. trans-3-Chloro-2-propene-1-ol:NAD+ oxidoreductase (EC 1.1.1.1), encoded by Cecum_out_p_ctg_gfa_seq_fa_len_circular__1164390_1166792.
- NAD + cis-3-Chloro-2-propene-1-ol ⇌ H+ + NADH + cis-3-Chloroallyl aldehyde in the cytosol. cis-3-Chloro-2-propene-1-ol:NAD+ oxidoreductase (EC 1.1.1.1), encoded by Cecum_out_p_ctg_gfa_seq_fa_len_circular__1164390_1166792.